Vitamin A metabolism in Escherichia coli 97 0003
Subsystem of AGORA2 Escherichia coli 97 0003, a genome-scale metabolic model of Escherichia coli 97 0003, version 2.01. It holds 4 reactions and 9 genes.

1. Retinol Dehydrogenase (All-Trans) (RDH1), EC 1.1.1.1, 1.1.1.105
   NAD+ + All-trans-Retinol <=> H+ + NADH + All-trans-Retinal  (cytosol)
   Genes: EC970003_RS15530 or EC970003_RS00020 or EC970003_RS21070 or EC970003_RS03705 or EC970003_RS23555

2. Retinol Isomerase (11-Cis) (RETI1), EC 5.2.1.7
   All-trans-Retinol <=> 11-cis-retinol  (cytosol)
   Genes: WP_001216325.1

3. Long-Chain-Alcohol O-Fatty-Acyltransferase (HMR_6671), EC 2.3.1.75, 2.3.1.76, 2.3.1.135
   Palmitoyl-CoA (n-C16:0CoA) + 11-cis-retinol <=> 11-Cis-Retinyl-Palmitate + CoA  (cytosol)
   Genes: WP_000086716.1 or WP_000582946.1 or EC970003_RS09890

4. Acyl-CoA:retinol O-acyltransferase (RTNLAT)
   Acyl coenzyme A + All-trans-Retinol <=> Retinyl Ester + CoA + H+  (cytosol)
   Genes: WP_000582946.1 or EC970003_RS09890 or WP_000086716.1